Xylan Metabolism in an organism or community that the file does not name
Subsystem of SRR9220024.asm1 (Gibbons-Lab/2021_microbiome_course_data), a genome-scale metabolic model of an organism or community that the file does not name. It holds 4 reactions and 1 gene.
The model file names no subsystems; reactions are grouped by the subsystem or pathway that their identifiers have in BiGG, VMH, KEGG or MetaCyc, so a group may be only a fragment of its pathway.

1. Alpha-glucuronidase, de-branching xylan (GLCURS1)
   H2O + Xylan (4 backbone units, 1 glcur side chain) <-> D-Glucuronate + Xylotetraose  (cytosol)

2. Exo-xylosidase (XYLOS1)
   3 H2O + Xylotetraose <-> 4 D-Xylose  (cytosol)
   Genes: k141_29_17

3. Exo-xylosidase (XYLOS2)
   2 H2O + Xylotriose <-> 3 D-Xylose  (cytosol)
   Genes: k141_29_17

4. Exo-xylosidase (XYLOS3)
   H2O + Xylobiose <-> 2 D-Xylose  (cytosol)
   Genes: k141_29_17